Inorganic Ion Transport and Metabolism in Klebsiella pneumoniae strain KP12771
Subsystem of iYL1228 strain model KP12771, a genome-scale metabolic model of Klebsiella pneumoniae strain KP12771. It holds 58 reactions and 61 genes.

1. Silver transport out via proton antiport
   Silver [cytosol] + H+ [extracellular space] => Silver [extracellular space] + H+ [cytosol]
   Genes: KPN_04738 and KPN_04736 and KPN_04737 and KPN_04739

2. Calcium (Ca+2) transport out via proton antiport (periplasm)
   Calcium [cytosol] + H+ [periplasm] => Calcium [periplasm] + H+ [cytosol]
   Genes: chaA

3. Calcium / sodium antiporter (1:1)
   Calcium [cytosol] + Sodium [periplasm] <=> Calcium [periplasm] + Sodium [cytosol]
   Genes: yrbG

4. Chloride transport out via proton antiport (2:1) (periplasm)
   2 Chloride [periplasm] + H+ [cytosol] => 2 Chloride [cytosol] + H+ [periplasm]
   Genes: yadQ or ynfJ

5. Copper (Cu +1) ABC transporter (periplasm), EC 3.6.3.54
   ATP C10H12N5O13P3 [cytosol] + Cu+ [cytosol] + H2O [cytosol] => ADP C10H12N5O10P2 [cytosol] + Cu+ [periplasm] + H+ [cytosol] + Phosphate [cytosol]
   Genes: copA

6. Cuprous Oxidase (Cu+1), EC 1.16.3
   4 Cu+ + 4 H+ + O2 => 4 Copper + 2 H2O  (periplasm)
   Genes: cueO

7. Copper transport in via permease (no H+)
   Copper [periplasm] => Copper [cytosol]
   Genes: ygiE

8. Copper (Cu+2) ABC transporter (periplasm), EC 3.6.3, 3.6.3.4
   ATP C10H12N5O13P3 [cytosol] + Copper [cytosol] + H2O [cytosol] => ADP C10H12N5O10P2 [cytosol] + Copper [periplasm] + H+ [cytosol] + Phosphate [cytosol]
   Genes: zntA

9. Ferric 2,3-dihydroxybenzoylserine transport via ABC system (periplasm)
   ATP C10H12N5O13P3 [cytosol] + Ferric 2,3-dihydroxybenzoylserine [periplasm] + H2O [cytosol] => ADP C10H12N5O10P2 [cytosol] + Ferric 2,3-dihydroxybenzoylserine [cytosol] + H+ [cytosol] + Phosphate [cytosol]
   Genes: fepC and fepG and fepD and fepB

10. Ferric-dicitrate transport via ABC system (periplasm)
   ATP C10H12N5O13P3 [cytosol] + Fe(III)hydroxamate [periplasm] + H2O [cytosol] => ADP C10H12N5O10P2 [cytosol] + Fe(III)hydroxamate [cytosol] + H+ [cytosol] + Phosphate [cytosol]
   Genes: fhuC and fhuD and fhuB

11. Ferrichrome transport via ABC system (periplasm), EC 3.6.3.34
   ATP C10H12N5O13P3 [cytosol] + Ferrichrome [periplasm] + H2O [cytosol] => ADP C10H12N5O10P2 [cytosol] + Ferrichrome [cytosol] + H+ [cytosol] + Phosphate [cytosol]
   Genes: fhuC and fhuD and fhuB

12. Ferrichrome reductase
   2 Ferrichrome + Reduced riboflavin => 2 Fe2+ + 2 Ferrichrome minus Fe(III) + 2 H+ + Riboflavin C17H20N4O6  (cytosol)

13. Iron (Fe+2) transport out via proton antiport (periplasm)
   Fe2+ [cytosol] + H+ [periplasm] => Fe2+ [periplasm] + H+ [cytosol]
   Genes: fieF

14. Iron (II) transport via ABC system (periplasm)
   ATP C10H12N5O13P3 [cytosol] + Fe2+ [periplasm] + H2O [cytosol] => ADP C10H12N5O10P2 [cytosol] + Fe2+ [cytosol] + H+ [cytosol] + Phosphate [cytosol]
   Genes: feoB

15. Iron (II) transport in via proton symport (periplasm)
   Fe2+ [periplasm] + H+ [periplasm] => Fe2+ [cytosol] + H+ [cytosol]
   Genes: mntH

16. Iron (+2) transport in via permease (no H+)
   Fe2+ [periplasm] => Fe2+ [cytosol]
   Genes: ygiE

17. Ferroxidase, EC 1.16.3.1
   4 Fe2+ + 4 H+ + O2 => 4 Iron (Fe3+) + 2 H2O  (periplasm)
   Genes: cueO

18. Fe-enterobactin transport via ABC system (periplasm), EC 3.6.3.34
   ATP C10H12N5O13P3 [cytosol] + Fe-enterobactin [periplasm] + H2O [cytosol] => ADP C10H12N5O10P2 [cytosol] + Fe-enterobactin [cytosol] + H+ [cytosol] + Phosphate [cytosol]
   Genes: fepC and fepG and fepB and fepD

19. Enterochelin Esterase (Fe containing)
   Fe-enterobactin + 3 H2O => 3 2,3-dihydroxybenzoylserine + Iron (Fe3+) + 3 H+  (cytosol)
   Genes: fes

20. Fe-enterobactin reduction (Fe(III)-unloading)
   2 Fe-enterobactin + Reduced riboflavin => 2 Enterochelin + 2 Fe2+ + 2 H+ + Riboflavin C17H20N4O6  (cytosol)

21. Enterochelin Esterase, EC 3.1.1
   Enterochelin + 3 H2O => 3 2,3-dihydroxybenzoylserine + 3 H+  (cytosol)
   Genes: fes

22. Ferroxamine transport via ABC system (periplasm)
   ATP C10H12N5O13P3 [cytosol] + Generic ferrioxamine-Fe-III [periplasm] + H2O [cytosol] => ADP C10H12N5O10P2 [cytosol] + Generic ferrioxamine-Fe-III [cytosol] + H+ [cytosol] + Phosphate [cytosol]
   Genes: fhuC and fhuD and fhuB

23. Mercury (Hg+2) ABC transporter (periplasm)
   ATP C10H12N5O13P3 [cytosol] + H2O [cytosol] + Mercury charged 2 Hg [cytosol] => ADP C10H12N5O10P2 [cytosol] + H+ [cytosol] + Mercury charged 2 Hg [periplasm] + Phosphate [cytosol]
   Genes: zntA

24. Mercury (Hg+2) transport out via proton antiport (periplasm)
   H+ [periplasm] + Mercury charged 2 Hg [cytosol] => H+ [cytosol] + Mercury charged 2 Hg [periplasm]
   Genes: fieF

25. Magnesium (Mg+2) transport in/out via proton antiport (periplasm)
   2 H+ [cytosol] + Magnesium [periplasm] <=> 2 H+ [periplasm] + Magnesium [cytosol]

26. Magnesium (+2) transport in via diffusion
   Magnesium [periplasm] => Magnesium [cytosol]
   Genes: corA

27. Magnesium (Mg+2) ABC transporter (ubtake, periplasm), EC 3.6.3.2
   ATP C10H12N5O13P3 [cytosol] + H2O [cytosol] + Magnesium [periplasm] => ADP C10H12N5O10P2 [cytosol] + H+ [cytosol] + Magnesium [cytosol] + Phosphate [cytosol]
   Genes: mgtA

28. Molybdate transport via ABC system (periplasm), EC 3.6.3.29
   ATP C10H12N5O13P3 [cytosol] + H2O [cytosol] + Molybdate [periplasm] => ADP C10H12N5O10P2 [cytosol] + H+ [cytosol] + Molybdate [cytosol] + Phosphate [cytosol]
   Genes: (cysA and cysW and cysP and cysU) or (cysA and cysW and sbp and cysU) or (modB and modC and modA)

29. Sodium proton antiporter (H:NA is 1.5) (periplasm)
   3 H+ [periplasm] + 2 Sodium [cytosol] => 3 H+ [cytosol] + 2 Sodium [periplasm]
   Genes: nhaB

30. Sodium transport out via proton antiport (cytoplasm to periplasm)
   H+ [periplasm] + Sodium [cytosol] => H+ [cytosol] + Sodium [periplasm]
   Genes: cmr or chaA

31. Ammonia reversible transport (periplasm)
   Ammonium [periplasm] <=> Ammonium [cytosol]
   Genes: amtB

32. Phosphate reversible transport via symport (periplasm)
   H+ [periplasm] + Phosphate [periplasm] <=> H+ [cytosol] + Phosphate [cytosol]
   Genes: pitA

33. Phosphate transport via ABC system (uptake, periplasm), EC 3.6.3.27
   ATP C10H12N5O13P3 [cytosol] + H2O [cytosol] + Phosphate [periplasm] => ADP C10H12N5O10P2 [cytosol] + H+ [cytosol] + 2 Phosphate [cytosol]
   Genes: pstA and pstB and pstS and pstC

34. SO2 transport via diffusion (periplasm)
   Sulfur dioxide [periplasm] <=> Sulfur dioxide [cytosol]
   Genes: KPN_SPONT

35. Sulfate transport via ABC system (periplasm), EC 3.6.3.25
   ATP C10H12N5O13P3 [cytosol] + H2O [cytosol] + Sulfate [periplasm] => ADP C10H12N5O10P2 [cytosol] + H+ [cytosol] + Phosphate [cytosol] + Sulfate [cytosol]
   Genes: (modB and modC and modA) or (cysA and cysW and sbp and cysU) or (cysA and cysW and cysP and cysU)

36. Thiosulfate transport via ABC system (periplasm), EC 3.6.3.25
   ATP C10H12N5O13P3 [cytosol] + H2O [cytosol] + Thiosulfate [periplasm] => ADP C10H12N5O10P2 [cytosol] + H+ [cytosol] + Phosphate [cytosol] + Thiosulfate [cytosol]
   Genes: (cysA and cysW and cysP and cysU) or (cysA and cysW and sbp and cysU)

37. Tungstate transport via ABC system (periplasm), EC 3.6.3.55
   ATP C10H12N5O13P3 [cytosol] + H2O [cytosol] + Tungstate [periplasm] => ADP C10H12N5O10P2 [cytosol] + H+ [cytosol] + Phosphate [cytosol] + Tungstate [cytosol]
   Genes: modB and modC and modA

38. Cadmium (Cd+2) ABC transporter (periplasm), EC 3.6.3.3, 3.6.3.46
   ATP C10H12N5O13P3 [cytosol] + Cadmium [cytosol] + H2O [cytosol] => ADP C10H12N5O10P2 [cytosol] + Cadmium [periplasm] + H+ [cytosol] + Phosphate [cytosol]
   Genes: zntA

39. Cadmium (+2) transport in via permease (no H+)
   Cadmium [periplasm] => Cadmium [cytosol]
   Genes: ygiE

40. Cadmium (Cd+2) transport out via proton antiport (periplasm)
   Cadmium [cytosol] + H+ [periplasm] => Cadmium [periplasm] + H+ [cytosol]
   Genes: ybgR or fieF

41. Cobalt (Co+2) ABC transporter (periplasm)
   ATP C10H12N5O13P3 [cytosol] + Co2+ [cytosol] + H2O [cytosol] => ADP C10H12N5O10P2 [cytosol] + Co2+ [periplasm] + H+ [cytosol] + Phosphate [cytosol]
   Genes: zntA

42. Cobalt transport in via permease (no H+)
   Co2+ [periplasm] => Co2+ [cytosol]
   Genes: ygiE or corA

43. Cobalt (Co+2) transport out via proton antiport (periplasm)
   Co2+ [cytosol] + H+ [periplasm] => Co2+ [periplasm] + H+ [cytosol]
   Genes: fieF or ybgR

44. Potassium ABC transporter (periplasm), EC 3.6.3.10, 3.6.3.12
   ATP C10H12N5O13P3 [cytosol] + H2O [cytosol] + Potassium [periplasm] => ADP C10H12N5O10P2 [cytosol] + H+ [cytosol] + Potassium [cytosol] + Phosphate [cytosol]
   Genes: kdpC and kdpB and kdpA

45. Potassium transport out via proton antiport (periplasm)
   H+ [periplasm] + Potassium [cytosol] => H+ [cytosol] + Potassium [periplasm]
   Genes: chaA or kefC or kefB or cmr

46. Potassium transport in via proton symport (periplasm)
   H+ [periplasm] + Potassium [periplasm] => H+ [cytosol] + Potassium [cytosol]
   Genes: (trkA and sapD) or (trkH and sapD and trkA) or kup

47. Manganese (Mn+2) transport out via proton antiport (periplasm)
   H+ [periplasm] + Manganese [cytosol] => H+ [cytosol] + Manganese [periplasm]
   Genes: fieF or ybgR

48. Manganese transport in via permease (no H+)
   Manganese [periplasm] => Manganese [cytosol]
   Genes: ygiE

49. Nickle (Ni+2) ABC transporter (periplasm), EC 3.6.3.24
   ATP C10H12N5O13P3 [cytosol] + H2O [cytosol] + Nickel [cytosol] => ADP C10H12N5O10P2 [cytosol] + H+ [cytosol] + Nickel [periplasm] + Phosphate [cytosol]
   Genes: zntA

50. Nickel (+2) transport in via permease (no H+)
   Nickel [periplasm] => Nickel [cytosol]
   Genes: corA

51. Nickle (Ni+2) transport out via proton antiport (periplasm)
   H+ [periplasm] + Nickel [cytosol] => H+ [cytosol] + Nickel [periplasm]
   Genes: ybgR or fieF

52. Nickel transport via ABC system (uptake, periplasm), EC 3.6.3.24
   ATP C10H12N5O13P3 [cytosol] + H2O [cytosol] + Nickel [periplasm] => ADP C10H12N5O10P2 [cytosol] + H+ [cytosol] + Nickel [cytosol] + Phosphate [cytosol]
   Genes: mgtA or (nikB and nikD and nikA and nikC and nikE)

53. Nitrite transport in via proton symport, reversible (periplasm)
   H+ [periplasm] + Nitrite [periplasm] <=> H+ [cytosol] + Nitrite [cytosol]
   Genes: narK

54. Nitrate transport in via nitrite antiport (periplasm)
   Nitrite [cytosol] + Nitrate [periplasm] => Nitrite [periplasm] + Nitrate [cytosol]
   Genes: narK

55. Zinc (Zn+2) ABC transporter, efflux (periplasm), EC 3.6.3.5
   ATP C10H12N5O13P3 [cytosol] + H2O [cytosol] + Zinc [cytosol] => ADP C10H12N5O10P2 [cytosol] + H+ [cytosol] + Phosphate [cytosol] + Zinc [periplasm]
   Genes: zntA

56. Zinc transport in via permease (no H+)
   Zinc [periplasm] => Zinc [cytosol]
   Genes: ygiE

57. Zinc (Zn+2) transport out via proton antiport (periplasm)
   H+ [periplasm] + Zinc [cytosol] => H+ [cytosol] + Zinc [periplasm]
   Genes: ybgR or fieF

58. Zinc (Zn+2) transport via ABC system (periplasm), EC 3.6.3.5
   ATP C10H12N5O13P3 [cytosol] + H2O [cytosol] + Zinc [periplasm] => ADP C10H12N5O10P2 [cytosol] + H+ [cytosol] + Phosphate [cytosol] + Zinc [cytosol]
   Genes: znuB and znuC and znuA